Cardiolipin Biosynthesis CL(10:0/14:1(11Z)/16:1(11Z)/26:0) (PW004349)

Organism: Saccharomyces cerevisiae S288C
Source: YMDB

Proteins:
Probable 1-acyl-sn-glycerol-3-phosphate acyltransferase (SLC1, YDL052C, P33333); Glycerol-3-phosphate O-acyltransferase 1 (GPT1, YBL011W, P32784); Glycerol-3-phosphate O-acyltransferase 2 (GPT2, YKR067W, P36148); Lysophospholipid acyltransferase (ALE1, YOR175C, Q08548); CDP-diacylglycerol--glycerol-3-phosphate 3-phosphatidyltransferase (PGS1, YCL004W, P25578); Phosphatidate cytidylyltransferase (CDS1, YBR029C, P38221); Cardiolipin synthase (CRD1, YDL142C, Q07560); Lipase 5 (TGL5, YOR081C, Q12043); Lipase 4 (TGL4, YKR089C, P36165); Phosphatidylglycerophosphatase GEP4, mitochondrial (GEP4, YHR100C, P38812); Taz1p (N1NWI7); Cld1p (N1P9W4); Mitochondrial distribution and morphology protein 35 (MDM35, YKL053C-A, O60200); Mitochondrial distribution and morphology protein 10 (MDM10, YAL010C, P18409); Maintenance of mitochondrial morphology protein 1 (MMM1, YLL006W, P41800); Mitochondrial distribution and morphology protein 34 (MDM34, YGL219C, P53083); Phosphatidate cytidylyltransferase, mitochondrial (TAM41, YGR046W, P53230); Protein UPS1, mitochondrial (UPS1, YLR193C, Q05776); Lysophosphatidic acid:oleoyl-CoA acyltransferase 1 (LOA1, YPR139C, Q06508); Mitochondrial distribution and morphology protein 12 (MDM12, YOL009C, Q92328)

Metabolites:
Coenzyme A; Glycerol 3-phosphate; Pyrophosphate; LPA(16:0/0:0); Cytidine triphosphate; Palmityl-CoA; Dihydroxyacetone phosphate; Cytidine monophosphate; NADPH; NADP; hexadec-2-enoyl-CoA; palmitoyl-CoA; hydron; water; phosphate; PA(16:0/16:1(9Z)); CL(10:0/14:1(11Z)/16:1(11Z)/26:0); 1-MLCL(0:0/16:0/16:0/16:0); 2-MLCL(16:0/16:0/16:0/0:0); CDP-DG(10:0/14:1(11Z)); CDP-DG(16:1(11Z)/26:0); PA(10:0/14:1(11Z)); PGP(16:0/16:0); PG(16:0/16:0); Glycerone phosphate

Reactions of these enzymes among the pathway's metabolites:
1. PA(10:0/14:1(11Z)) + Hydrogen Ion + Cytidine triphosphate => Pyrophosphate + CDP-DG(10:0/14:1(11Z)); enzyme: Phosphatidate cytidylyltransferase (CDS1), Phosphatidate cytidylyltransferase, mitochondrial (TAM41)
2. CDP-DG(10:0/14:1(11Z)) + Glycerol 3-phosphate => PGP(16:0/16:0) + Hydrogen Ion + Cytidine monophosphate; enzyme: CDP-diacylglycerol--glycerol-3-phosphate 3-phosphatidyltransferase (PGS1)
3. PGP(16:0/16:0) + water => phosphate + PG(16:0/16:0); enzyme: Phosphatidylglycerophosphatase GEP4, mitochondrial (GEP4)
4. PG(16:0/16:0) + CDP-DG(16:1(11Z)/26:0) => Cytidine monophosphate + Hydrogen Ion + CL(10:0/14:1(11Z)/16:1(11Z)/26:0); enzyme: Cardiolipin synthase (CRD1)
5. CL(10:0/14:1(11Z)/16:1(11Z)/26:0) => 1-MLCL(0:0/16:0/16:0/16:0); enzyme: Cld1p (N1P9W4)
6. 2-MLCL(16:0/16:0/16:0/0:0) => CL(10:0/14:1(11Z)/16:1(11Z)/26:0); enzyme: Taz1p (N1NWI7)